One subsystem of Model Exported from COBRA Toolbox (emilpaulitz/PCM), a genome-scale metabolic model of an organism or community that the file does not name: 22 reactions and 12 genes.

reaction | equation | compartment | EC | gene rule | PMID
rxn00544 | ThPP, Thiamine pyrophosphate + Acetaldehyde + 0.44695 prot_standard → 2-(alpha-Hydroxyethyl)thiamine diphosphate | chloroplast | 4.1.1.1 | - | -
Pyr kinase | Adenosine 5-diphosphate + Phosphoenolpyruvate + H+, proton + 0.00453548 prot_G00031 + 0.00474052 prot_G00832 → Adenosine 5-triphosphate + Pyruvate | chloroplast | 2.7.1.40 | ATIshikawa_1G39110 and ATIshikawa_3G32120 | -
ATP:pyruvate,water phosphotransferase | H2O, water + Adenosine 5-triphosphate + Pyruvate + 0.44695 prot_standard → Adenosine 5-monophosphate + Orthophosphate + Phosphoenolpyruvate + 2 H+, proton | chloroplast | 2.7.9.2 | - | -
Pyr kinase | Adenosine 5-diphosphate + Phosphoenolpyruvate + H+, proton + 0.00474052 prot_G00832 + 0.00459929 prot_G01427 → Adenosine 5-triphosphate + Pyruvate | chloroplast | 2.7.1.40 | ATIshikawa_3G32120 and ATIshikawa_5G51570 | -
ATP:D-fructose-6-phosphate 1-phosphotransferase | Adenosine 5-triphosphate + H+, proton + D-Fructose 6-phosphate + 0.226403 prot_G00525 → Adenosine 5-diphosphate + Fructose 1,6-bisphosphate | chloroplast | 2.7.1.11 | ATIshikawa_2G22350 | -
ATP:D-fructose-6-phosphate 1-phosphotransferase | Adenosine 5-triphosphate + H+, proton + D-Fructose 6-phosphate + 0.218176 prot_G01425 → Adenosine 5-diphosphate + Fructose 1,6-bisphosphate | chloroplast | 2.7.1.11 | ATIshikawa_5G59980 | -
pyruvate:pyruvate acetaldehydetransferase (decarboxylating); | 2 Pyruvate + H+, proton + 1.04329 prot_G00798 → 2-Acetolactate + CO2, carbon dioxide | chloroplast | 2.2.1.6 | ATIshikawa_3G44040 | -
2-phospho-D-glycerate hydro-lyase (phosphoenolpyruvate-forming) (reversible) | H2O, water + Phosphoenolpyruvate + 0.348832 prot_G00386 → 2-Phosphoglycerate | chloroplast | 4.2.1.11 | ATIshikawa_1G66320 | -
2-phospho-D-glycerate hydro-lyase (phosphoenolpyruvate-forming) | 2-Phosphoglycerate + 0.0516727 prot_G00386 → H2O, water + Phosphoenolpyruvate | chloroplast | 4.2.1.11 | ATIshikawa_1G66320 | -
acetaldehyde:NAD+ oxidoreductase | H2O, water + Acetaldehyde + NAD+ + 0.0696447 prot_Q8W033 → Acetate + NADH + 2 H+, proton | chloroplast | 1.2.1.3, 1.2.1.5 | At4g34240 | -
alpha-D-Glucose 1-phosphate 1,6-phosphomutase | 2 H+, proton + Glucose 1-phosphate + 0.11664 prot_G01506 → alpha-D-Glucose 6-phosphate | chloroplast | 5.4.2.2 | ATIshikawa_5G50500 | -
alpha-D-Glucose 1-phosphate 1,6-phosphomutase (reversible) | alpha-D-Glucose 6-phosphate + 0.0395638 prot_G01506 → 2 H+, proton + Glucose 1-phosphate | chloroplast | 5.4.2.2 | ATIshikawa_5G50500 | -
acetaldehyde:NADP+ oxidoreductase | H2O, water + NADP+ + Acetaldehyde + 0.44695 prot_standard → Acetate + NADPH + 2 H+, proton | chloroplast | 1.2.1.4, 1.2.1.5 | - | -
D-glyceraldehyde 3-phosphate:NADP+ oxidoreductase | H2O, water + NADP+ + Glyceraldehyde 3-phosphate + 0.44695 prot_standard → NADPH + 2 H+, proton + 3-Phosphoglycerate | chloroplast | 1.2.1.9, 1.2.1.90 | - | -
D-phosphoglycerate 2,3-phosphomutase (reversible) | 3-Phosphoglycerate + 0.0163716 prot_G00325 → 2-Phosphoglycerate | chloroplast | 5.4.2.11, 5.4.2.12 | ATIshikawa_1G30610 | -
D-phosphoglycerate 2,3-phosphomutase | 2-Phosphoglycerate + 0.00271155 prot_G00325 → 3-Phosphoglycerate | chloroplast | 5.4.2.11, 5.4.2.12 | ATIshikawa_1G30610 | -
D-phosphoglycerate 2,3-phosphomutase (reversible) | 3-Phosphoglycerate + 0.016358 prot_G00001 → 2-Phosphoglycerate | chloroplast | 5.4.2.11, 5.4.2.12 | ATIshikawa_1G70070 | -
D-phosphoglycerate 2,3-phosphomutase | 2-Phosphoglycerate + 0.00270929 prot_G00001 → 3-Phosphoglycerate | chloroplast | 5.4.2.11, 5.4.2.12 | ATIshikawa_1G70070 | -
D-glyceraldehyde-3-phosphate aldose-ketose-isomerase | Glyceraldehyde 3-phosphate + 0.00227774 prot_G00417 → glycerone phosphate | chloroplast | 5.3.1.1 | ATIshikawa_2G21240 | -
D-glyceraldehyde-3-phosphate aldose-ketose-isomerase (reversible) | glycerone phosphate + 0.00711163 prot_G00417 → Glyceraldehyde 3-phosphate | chloroplast | 5.3.1.1 | ATIshikawa_2G21240 | -
D-glucose 1-epimerase | alpha-D-Glucose + 0.44695 prot_standard → beta-D-Glucose | chloroplast | 5.1.3.3 | - | -
D-glucose 1-epimerase (reversible) | beta-D-Glucose + 0.44695 prot_standard → alpha-D-Glucose | chloroplast | 5.1.3.3 | - | -

Genes: ATIshikawa_1G39110, ATIshikawa_3G32120, ATIshikawa_5G51570, ATIshikawa_3G44040, ATIshikawa_1G66320, At4g34240, ATIshikawa_2G22350, ATIshikawa_5G59980, ATIshikawa_5G50500, ATIshikawa_2G21240, ATIshikawa_1G30610, ATIshikawa_1G70070

Subsystem: Glycolysis / Gluconeogenesis